Vitamin B6 metabolism in Francisella tularensis subsp. tularensis SCHU S4
Subsystem of 177416.18 (emmamglass/Bacterial_Pathogens_GENRE_Database), a genome-scale metabolic model of Francisella tularensis subsp. tularensis SCHU S4. It holds 10 reactions and 11 genes.
The model file names no subsystems; reactions are grouped by the subsystem or pathway that their identifiers have in BiGG, VMH, KEGG or MetaCyc, so a group may be only a fragment of its pathway.
Gene identifiers with a prefix, such as ftu:FTT_0428, appear to be sequence matches in KEGG and can belong to other species.

1. O-Phospho-4-hydroxy-L-threonine phospho-lyase (adding water) (rxn03446_c), EC 4.2.3.1
   4-(Phosphonooxy)-threonine + H2O => 4-Hydroxy-L-threonine + Phosphate  (cytosol)
   Genes: ftu:FTT_0428 or fcf:FNFX1_1086 or ftw:FTW_1092 or ftn:FTN_1044 or ftc:DA46_1899

2. NAD-dependent threonine 4-phosphate dehydrogenase (rxn03951_c), EC 1.1.1.262
   NAD + 4-(Phosphonooxy)-threonine <=> 2-Amino-3-oxo-4-phosphonooxybutyrate + NADH + H+  (cytosol)
   Genes: rhj:HZY79_12550

3. rxn05116 (rxn05116_c)
   H+ + 2-Amino-3-oxo-4-phosphonooxybutyrate => 3-Amino-2-oxopropyl phosphate + CO2  (cytosol)
   Genes: rhj:HZY79_12550

4. pyridoxine 5'-phosphate synthase (rxn04070_c), EC 2.6.99.2
   1-deoxy-D-xylulose5-phosphate + 3-Amino-2-oxopropyl phosphate => Pyridoxine phosphate + 2 H2O + Phosphate + H+  (cytosol)
   Genes: deo:CAY53_02290

5. 2.7.1.35 (Plastidal) (rxn38692_c), EC 2.7.1.-
   Pyridoxol + ATP <=> ADP + H+ + Pyridoxine phosphate  (cytosol)
   Genes: ftu:FTT_0288c

6. 2.7.1.35 (Plastidal) (rxn38694_c)
   PM + ATP <=> Pyridoxamine phosphate + ADP + H+  (cytosol)
   Genes: ftu:FTT_0288c

7. O-Phospho-4-hydroxy-L-threonine:2-oxoglutarate aminotransferase (rxn03445_c), EC 2.6.1.52
   4-(Phosphonooxy)-threonine + 2-Oxoglutarate <=> 2-Oxo-3-hydroxy-4-phosphobutanoate + L-Glutamate  (cytosol)
   Genes: ftu:FTT_0560c

8. R07456 (rxn15678_c)
   Pyridoxal phosphate + L-Glutamate => D-Ribulose5-phosphate + L-Glutamine + Glyceraldehyde3-phosphate  (cytosol)
   Genes: ftq:RO31_0581 or ftu:FTT_0511

9. Pyridoxine:NADP+ 4-oxidoreductase (rxn01249_c), EC 1.1.1.65
   Pyridoxol + NADP <=> NADPH + H+ + Pyridoxal  (cytosol)

10. Rxnbwi-11.D (rxn38691_c), EC 2.7.1.35
   Pyridoxal + ATP <=> ADP + Pyridoxal phosphate + H+  (cytosol)
   Genes: ftu:FTT_0288c

Genes: ftq:RO31_0581, ftu:FTT_0511, ftu:FTT_0428, fcf:FNFX1_1086, ftw:FTW_1092, ftn:FTN_1044, ftc:DA46_1899, rhj:HZY79_12550, deo:CAY53_02290, ftu:FTT_0288c, ftu:FTT_0560c